Transport, solvent extrusion in an organism or community that the file does not name
Subsystem of SRR9274743.asm1 (Gibbons-Lab/2021_microbiome_course_data), a genome-scale metabolic model of an organism or community that the file does not name. It holds 15 reactions and 6 genes.
The model file names no subsystems; reactions are grouped by the subsystem or pathway that their identifiers have in BiGG, VMH, KEGG or MetaCyc, so a group may be only a fragment of its pathway.

1. Ampicilin  transport out via proton antiport TtgABC system  cytoplasmexternal (APCt5)
   Ampicillin [cytosol] + H+ [periplasm] => Ampicillin [extracellular space] + H+ [cytosol]
   Genes: k141_475_6 or (k141_1826_23 and k141_1826_24 and k141_624_16)

2. Ampicilin  transport out via proton antiport TtgABC system  periplasmexternal (APCt6)
   Ampicillin [periplasm] + H+ [periplasm] => Ampicillin [extracellular space] + H+ [cytosol]
   Genes: k141_475_6 or (k141_1826_23 and k141_1826_24 and k141_624_16)

3. Chloramphenicol extrusion (CMt2ex)
   Chloramphenicol [cytosol] + H+ [periplasm] => Chloramphenicol [extracellular space] + H+ [cytosol]
   Genes: k141_475_6 or (k141_1826_23 and k141_1826_24 and k141_624_16)

4. Formaldehyde extrusion pump (FALDep)
   Formaldehyde [cytosol] + H+ [periplasm] => Formaldehyde [extracellular space] + H+ [cytosol]
   Genes: k141_1826_24 and k141_624_16 and k141_962_28

5. Formaldehyde extrusion  pp (FALDtpp2)
   Formaldehyde [cytosol] + H+ [periplasm] => Formaldehyde [periplasm] + H+ [cytosol]
   Genes: k141_96_1

6. Indole 3 acetic acid export  periplasm (IND3ACtpp)
   H+ [periplasm] + Indole 3 acetate [cytosol] => H+ [cytosol] + Indole 3 acetate [periplasm]

7. Indole transport out via proton antiport  cytosolexternal (INDOLEt5)
   H+ [periplasm] + Indole [cytosol] => H+ [cytosol] + Indole [extracellular space]
   Genes: k141_475_6 or (k141_1826_23 and k141_1826_24 and k141_624_16)

8. Indole transport out via proton antiport  periplasmexternal (INDOLEt6)
   H+ [periplasm] + Indole [periplasm] => H+ [cytosol] + Indole [extracellular space]
   Genes: k141_475_6 or (k141_1826_23 and k141_1826_24 and k141_624_16)

9. M xylene  transport out via proton antiport  cytosolexternal (MXYLt5)
   H+ [periplasm] + M-Xylene [cytosol] => H+ [cytosol] + M-Xylene [extracellular space]
   Genes: k141_475_6 or (k141_1826_23 and k141_1826_24 and k141_624_16)

10. M xylene transport out via proton antiport  periplasmexternal (MXYLt6)
   H+ [periplasm] + M-Xylene [periplasm] => H+ [cytosol] + M-Xylene [extracellular space]
   Genes: k141_475_6 or (k141_1826_23 and k141_1826_24 and k141_624_16)

11. P xylene  transport out via proton antiport  cytosolexternal (PXYLt5)
   H+ [periplasm] + P-methyltoluene [cytosol] => H+ [cytosol] + P-methyltoluene [extracellular space]
   Genes: k141_475_6 or (k141_1826_23 and k141_1826_24 and k141_624_16)

12. P xylene transport out via proton antiport  periplasmexternal (PXYLt6)
   H+ [periplasm] + P-methyltoluene [periplasm] => H+ [cytosol] + P-methyltoluene [extracellular space]
   Genes: k141_475_6 or (k141_1826_23 and k141_1826_24 and k141_624_16)

13. Toluene  transport out via proton antiport  cytosolexternal (TOLt5)
   H+ [periplasm] + Toluene [cytosol] => H+ [cytosol] + Toluene [extracellular space]
   Genes: k141_475_6 or (k141_1826_23 and k141_1826_24 and k141_624_16)

14. Toluene transport out via proton antiport  periplasmexternal (TOLt6)
   H+ [periplasm] + Toluene [periplasm] => H+ [cytosol] + Toluene [extracellular space]
   Genes: k141_475_6 or (k141_1826_23 and k141_1826_24 and k141_624_16)

15. Tetracycline transport via TtgABC  system (TTRCYCt5)
   H+ [periplasm] + Tetracycline [cytosol] => H+ [cytosol] + Tetracycline [extracellular space]
   Genes: k141_475_6 or (k141_1826_23 and k141_1826_24 and k141_624_16)

Genes: k141_475_6, k141_1826_23, k141_1826_24, k141_624_16, k141_962_28, k141_96_1